One subsystem of Microcystis_aeruginosa_DIANCHI905_net_KBase_model (jackmeersman/ComputationalBiologyResearch), a genome-scale metabolic model of Microcystis aeruginosa FACHB-905 = DIANCHI905: 4 reactions and 3 genes.
The model file names no subsystems; reactions are grouped by the subsystem or pathway that their identifiers have in BiGG, VMH, KEGG or MetaCyc, so a group may be only a fragment of its pathway.

1. Palmitoyl-CoA:retinol O-acyltransferase, EC 2.3.1.76
   Palmitoyl-CoA + Retinol ⇌ CoA + Retinol palmitate  (cytosol_0)
   Genes: kb|g.25797.CDS.4635

2. Acyl-CoA:retinol O-acyltransferase, EC 2.3.1.76
   Retinol + Acyl-CoA ⇌ CoA + H+ + Retinyl ester  (cytosol_0)
   Genes: kb|g.25797.CDS.4635

3. Retinol:NAD+ oxidoreductase, EC 1.1.1.1, 1.1.1.105
   NAD + Retinol ⇌ NADH + H+ + Retinal  (cytosol_0)
   Genes: kb|g.25797.CDS.1186 or kb|g.25797.CDS.4859

4. Palmitoyl-CoA:retinol O-acyltransferase, EC 2.3.1.76
   Palmitoyl-CoA + 11-cis-Retinol ⇌ CoA + 11-cis-Retinyl palmitate  (cytosol_0)
   Genes: kb|g.25797.CDS.4635

Genes: kb|g.25797.CDS.4635, kb|g.25797.CDS.1186, kb|g.25797.CDS.4859

Subsystem: Retinol metabolism